Fatty acid synthesis in Staphylococcus epidermidis VCU144
Subsystem of AGORA2 Staphylococcus epidermidis VCU144, a genome-scale metabolic model of Staphylococcus epidermidis VCU144, version 2.01. It holds 120 reactions and 11 genes.

- 2-methylpropionyl-ACP,isobutyryl-ACP + proton + Malonyl-[acyl-carrier protein] => 4-methyl-3-oxo-pentanoyl-ACP + acyl carrier protein + Carbon dioxide in the cytosol. 2-methylpropionyl-ACPmalonyl-[acyl-carrier-protein] C-acyltransferase (decarboxylating) (EC 2.3.1.41), encoded by SEVCU144_RS03120 and SEVCU144_RS03115.
- 4-methyl-3-oxo-pentanoyl-ACP + proton + Nicotinamide adenine dinucleotide phosphate - reduced <=> 4-methyl-3-hydroxy-pentanoyl-ACP + Nicotinamide adenine dinucleotide phosphate in the cytosol. 4-methyl-3-oxo-pentanoyl-ACPNADP+ oxidoreductase (EC 1.1.1.100), encoded by SEVCU144_RS08560 or SEVCU144_RS07890.
- 3-methylbutanoyl-ACP,isovaleryl-ACP + proton + Malonyl-[acyl-carrier protein] => 5-methyl-3-oxo-hexanoyl-ACP + acyl carrier protein + Carbon dioxide in the cytosol. 3-methylbutanoyl-ACPmalonyl-[acyl-carrier-protein] C-acyltransferase (decarboxylating) (EC 2.3.1.41), encoded by SEVCU144_RS03120 and SEVCU144_RS03115.
- 5-methyl-3-oxo-hexanoyl-ACP + proton + Nicotinamide adenine dinucleotide phosphate - reduced <=> 5-methyl-3-hydroxy-hexanoyl-ACP + Nicotinamide adenine dinucleotide phosphate in the cytosol. 5-methyl-3-oxo-hexanoyl-ACPNADP+ oxidoreductase (EC 1.1.1.100), encoded by SEVCU144_RS07890 or SEVCU144_RS08560.
- 5-methyl-3-hydroxy-hexanoyl-ACP => 5-methyl-trans-hex-2-enoyl-ACP + Water in the cytosol. 5-methyl-3-hydroxy-hexanoyl-ACP hydro-lyase (EC 4.2.1.59), no gene assigned.
- 5-methyl-trans-hex-2-enoyl-ACP + proton + Nicotinamide adenine dinucleotide - reduced => 5-methyl-hexanoyl-ACP + Nicotinamide adenine dinucleotide in the cytosol. 5-methyl-trans-hex-2-enoyl-ACPNAD+ oxidoreductase (A-specific) (EC 1.3.1.9), encoded by SEVCU144_RS04750.
- 5-methyl-hexanoyl-ACP + proton + Malonyl-[acyl-carrier protein] => 7-methyl-3-oxo-octanoyl-ACP + acyl carrier protein + Carbon dioxide in the cytosol. 5-methyl-hexanoyl-ACPmalonyl-[acyl-carrier-protein] C-acyltransferase (decarboxylating) (EC 2.3.1.41), encoded by SEVCU144_RS03120 and SEVCU144_RS03115.
- 7-methyl-3-oxo-octanoyl-ACP + proton + Nicotinamide adenine dinucleotide phosphate - reduced <=> 7-methyl-3-hydroxy-octanoyl-ACP + Nicotinamide adenine dinucleotide phosphate in the cytosol. 7-methyl-3-oxo-octanoyl-ACPNADP+ oxidoreductase (EC 1.1.1.100), encoded by SEVCU144_RS07890 or SEVCU144_RS08560.
- 7-methyl-3-hydroxy-octanoyl-ACP => 7-methyl-trans-oct-2-enoyl-ACP + Water in the cytosol. 7-methyl-3-hydroxy-octanoyl-ACP hydro-lyase (EC 4.2.1.59), no gene assigned.
- 7-methyl-trans-oct-2-enoyl-ACP + proton + Nicotinamide adenine dinucleotide - reduced => 7-methyl-octanoyl-ACP + Nicotinamide adenine dinucleotide in the cytosol. 7-methyl-trans-oct-2-enoyl-ACPNAD+ oxidoreductase (A-specific) (EC 1.3.1.9), encoded by SEVCU144_RS04750.
- 7-methyl-octanoyl-ACP + proton + Malonyl-[acyl-carrier protein] => 9-methyl-3-oxo-decanoyl-ACP + acyl carrier protein + Carbon dioxide in the cytosol. 7-methyl-octanoyl-ACPmalonyl-[acyl-carrier-protein] C-acyltransferase (decarboxylating) (EC 2.3.1.41), encoded by SEVCU144_RS03115 and SEVCU144_RS03120.
- 9-methyl-3-oxo-decanoyl-ACP + proton + Nicotinamide adenine dinucleotide phosphate - reduced <=> 9-methyl-3-hydroxy-decanoyl-ACP + Nicotinamide adenine dinucleotide phosphate in the cytosol. 9-methyl-3-oxo-decanoyl-ACPNADP+ oxidoreductase (EC 1.1.1.100), encoded by SEVCU144_RS07890 or SEVCU144_RS08560.
- 9-methyl-3-hydroxy-decanoyl-ACP => 9-methyl-trans-dec-2-enoyl-ACP + Water in the cytosol. 9-methyl-3-hydroxy-decanoyl-ACP hydro-lyase (EC 4.2.1.59), no gene assigned.
- 9-methyl-trans-dec-2-enoyl-ACP + proton + Nicotinamide adenine dinucleotide - reduced => 9-methyl-decanoyl-ACP + Nicotinamide adenine dinucleotide in the cytosol. 9-methyl-trans-dec-2-enoyl-ACPNAD+ oxidoreductase (A-specific) (EC 1.3.1.9), encoded by SEVCU144_RS04750.
- 9-methyl-decanoyl-ACP + proton + Malonyl-[acyl-carrier protein] => 11-methyl-3-oxo-dodecanoyl-ACP + acyl carrier protein + Carbon dioxide in the cytosol. 9-methyl-decanoyl-ACPmalonyl-[acyl-carrier-protein] C-acyltransferase (decarboxylating) (EC 2.3.1.41), encoded by SEVCU144_RS03115 and SEVCU144_RS03120.
- 11-methyl-3-oxo-dodecanoyl-ACP + proton + Nicotinamide adenine dinucleotide phosphate - reduced <=> 11-methyl-3-hydroxy-dodecanoyl-ACP + Nicotinamide adenine dinucleotide phosphate in the cytosol. 11-methyl-3-oxo-dodecanoyl-ACPNADP+ oxidoreductase (EC 1.1.1.100), encoded by SEVCU144_RS08560 or SEVCU144_RS07890.
- 11-methyl-3-hydroxy-dodecanoyl-ACP => 11-methyl-trans-dodec-2-enoyl-ACP + Water in the cytosol. 11-methyl-3-hydroxy-dodecanoyl-ACP hydro-lyase (EC 4.2.1.59), no gene assigned.
- 11-methyl-trans-dodec-2-enoyl-ACP + proton + Nicotinamide adenine dinucleotide - reduced => 11-methyl-dodecanoyl-ACP + Nicotinamide adenine dinucleotide in the cytosol. 11-methyl-trans-dodec-2-enoyl-ACPNAD+ oxidoreductase (A-specific) (EC 1.3.1.9), encoded by SEVCU144_RS04750.
- 11-methyl-dodecanoyl-ACP + proton + Malonyl-[acyl-carrier protein] => 13-methyl-3-oxo-tetra-decanoyl-ACP + acyl carrier protein + Carbon dioxide in the cytosol. 11-methyl-dodecanoyl-ACPmalonyl-[acyl-carrier-protein] C-acyltransferase (decarboxylating) (EC 2.3.1.41), encoded by SEVCU144_RS03120 and SEVCU144_RS03115.
- 13-methyl-3-oxo-tetra-decanoyl-ACP + proton + Nicotinamide adenine dinucleotide phosphate - reduced <=> 13-methyl-3-hydroxy-tetra-decanoyl-ACP + Nicotinamide adenine dinucleotide phosphate in the cytosol. 13-methyl-3-oxo-tetra-decanoyl-ACPNADP+ oxidoreductase (EC 1.1.1.100), encoded by SEVCU144_RS07890 or SEVCU144_RS08560.
- 13-methyl-3-hydroxy-tetra-decanoyl-ACP => 13-methyl-trans-tetra-dec-2-enoyl-ACP + Water in the cytosol. 13-methyl-3-hydroxy-tetra-decanoyl-ACP hydro-lyase (EC 4.2.1.59), no gene assigned.
- 13-methyl-trans-tetra-dec-2-enoyl-ACP + proton + Nicotinamide adenine dinucleotide - reduced => 13-methyl-tetra-decanoyl-ACP + Nicotinamide adenine dinucleotide in the cytosol. 13-methyl-trans-tetra-dec-2-enoyl-ACPNAD+ oxidoreductase (A-specific) (EC 1.3.1.9), encoded by SEVCU144_RS04750.
- 13-methyl-tetra-decanoyl-ACP + proton + Malonyl-[acyl-carrier protein] => 15-methyl-3-oxo-hexa-decanoyl-ACP + acyl carrier protein + Carbon dioxide in the cytosol. 13-methyl-tetra-decanoyl-ACPmalonyl-[acyl-carrier-protein] C-acyltransferase (decarboxylating) (EC 2.3.1.41), encoded by SEVCU144_RS03120 and SEVCU144_RS03115.
- 15-methyl-3-oxo-hexa-decanoyl-ACP + proton + Nicotinamide adenine dinucleotide phosphate - reduced <=> 15-methyl-3-hydroxy-hexa-decanoyl-ACP + Nicotinamide adenine dinucleotide phosphate in the cytosol. 15-methyl-3-oxo-hexa-decanoyl-ACPNADP+ oxidoreductase (EC 1.1.1.100), encoded by SEVCU144_RS08560 or SEVCU144_RS07890.
- 15-methyl-3-hydroxy-hexa-decanoyl-ACP => 15-methyl-trans-hexa-dec-2-enoyl-ACP + Water in the cytosol. 15-methyl-3-hydroxy-hexa-decanoyl-ACP hydro-lyase (EC 4.2.1.59), no gene assigned.
- 15-methyl-trans-hexa-dec-2-enoyl-ACP + proton + Nicotinamide adenine dinucleotide - reduced => 15-methyl-hexa-decanoyl-ACP + Nicotinamide adenine dinucleotide in the cytosol. 15-methyl-trans-hexa-dec-2-enoyl-ACPNAD+ oxidoreductase (A-specific) (EC 1.3.1.9), encoded by SEVCU144_RS04750.
- 2-methylbutanoyl-ACP,2-methylbutyryl-ACP + proton + Malonyl-[acyl-carrier protein] => 4-methyl-3-oxo-hexanoyl-ACP + acyl carrier protein + Carbon dioxide in the cytosol. 4-methyl-3-oxo-hexanoyl-ACPmalonyl-[acyl-carrier-protein] C-acyltransferase (decarboxylating) (EC 2.3.1.41), encoded by SEVCU144_RS03115 and SEVCU144_RS03120.
- 4-methyl-3-oxo-hexanoyl-ACP + proton + Nicotinamide adenine dinucleotide phosphate - reduced <=> 4-methyl-3-hydroxy-hexanoyl-ACP + Nicotinamide adenine dinucleotide phosphate in the cytosol. 4-methyl-3-oxo-hexanoyl-ACPNADP+ oxidoreductase (EC 1.1.1.100), encoded by SEVCU144_RS08560 or SEVCU144_RS07890.
- 4-methyl-3-hydroxy-hexanoyl-ACP => 4-methyl-trans-hex-2-enoyl-ACP + Water in the cytosol. 4-methyl-3-hydroxy-hexanoyl-ACP hydro-lyase (EC 4.2.1.59), no gene assigned.
- 4-methyl-trans-hex-2-enoyl-ACP + proton + Nicotinamide adenine dinucleotide - reduced => 4-methyl-hexanoyl-ACP + Nicotinamide adenine dinucleotide in the cytosol. 4-methyl-trans-hex-2-enoyl-ACPNAD+ oxidoreductase (A-specific) (EC 1.3.1.9), encoded by SEVCU144_RS04750.
- 4-methyl-hexanoyl-ACP + proton + Malonyl-[acyl-carrier protein] => 6-methyl-3-oxo-octanoyl-ACP + acyl carrier protein + Carbon dioxide in the cytosol. 4-methyl-hexanoyl-ACPmalonyl-[acyl-carrier-protein] C-acyltransferase (decarboxylating) (EC 2.3.1.41), encoded by SEVCU144_RS03115 and SEVCU144_RS03120.
- 6-methyl-3-oxo-octanoyl-ACP + proton + Nicotinamide adenine dinucleotide phosphate - reduced <=> 6-methyl-3-hydroxy-octanoyl-ACP + Nicotinamide adenine dinucleotide phosphate in the cytosol. 6-methyl-3-oxo-octanoyl-ACPNADP+ oxidoreductase (EC 1.1.1.100), encoded by SEVCU144_RS07890 or SEVCU144_RS08560.
- 6-methyl-3-hydroxy-octanoyl-ACP => 6-methyl-trans-oct-2-enoyl-ACP + Water in the cytosol. 6-methyl-3-hydroxy-octanoyl-ACP hydro-lyase (EC 4.2.1.59), no gene assigned.
- 6-methyl-trans-oct-2-enoyl-ACP + proton + Nicotinamide adenine dinucleotide - reduced => 6-methyl-octanoyl-ACP + Nicotinamide adenine dinucleotide in the cytosol. 6-methyl-trans-oct-2-enoyl-ACPNAD+ oxidoreductase (A-specific) (EC 1.3.1.9), encoded by SEVCU144_RS04750.
- 6-methyl-octanoyl-ACP + proton + Malonyl-[acyl-carrier protein] => 8-methyl-3-oxo-decanoyl-ACP + acyl carrier protein + Carbon dioxide in the cytosol. 6-methyl-octanoyl-ACPmalonyl-[acyl-carrier-protein] C-acyltransferase (decarboxylating) (EC 2.3.1.41), encoded by SEVCU144_RS03115 and SEVCU144_RS03120.
- 8-methyl-3-oxo-decanoyl-ACP + proton + Nicotinamide adenine dinucleotide phosphate - reduced <=> 8-methyl-3-hydroxy-decanoyl-ACP + Nicotinamide adenine dinucleotide phosphate in the cytosol. 8-methyl-3-oxo-decanoyl-ACPNADP+ oxidoreductase (EC 1.1.1.100), encoded by SEVCU144_RS07890 or SEVCU144_RS08560.
- 8-methyl-3-hydroxy-decanoyl-ACP => 8-methyl-trans-dec-2-enoyl-ACP + Water in the cytosol. 8-methyl-3-hydroxy-decanoyl-ACP hydro-lyase (EC 4.2.1.59), no gene assigned.
- 8-methyl-trans-dec-2-enoyl-ACP + proton + Nicotinamide adenine dinucleotide - reduced => 8-methyl-decanoyl-ACP + Nicotinamide adenine dinucleotide in the cytosol. 8-methyl-trans-dec-2-enoyl-ACPNAD+ oxidoreductase (A-specific) (EC 1.3.1.9), encoded by SEVCU144_RS04750.
- 8-methyl-decanoyl-ACP + proton + Malonyl-[acyl-carrier protein] => 10-methyl-3-oxo-dodecanoyl-ACP + acyl carrier protein + Carbon dioxide in the cytosol. 8-methyl-decanoyl-ACPmalonyl-[acyl-carrier-protein] C-acyltransferase (decarboxylating) (EC 2.3.1.41), encoded by SEVCU144_RS03115 and SEVCU144_RS03120.
- 10-methyl-3-oxo-dodecanoyl-ACP + proton + Nicotinamide adenine dinucleotide phosphate - reduced <=> 10-methyl-3-hydroxy-dodecanoyl-ACP + Nicotinamide adenine dinucleotide phosphate in the cytosol. 10-methyl-3-oxo-dodecanoyl-ACPNADP+ oxidoreductase (EC 1.1.1.100), encoded by SEVCU144_RS07890 or SEVCU144_RS08560.
- 10-methyl-3-hydroxy-dodecanoyl-ACP => 10-methyl-trans-dodec-2-enoyl-ACP + Water in the cytosol. 10-methyl-3-hydroxy-dodecanoyl-ACP hydro-lyase (EC 4.2.1.59), no gene assigned.
- 10-methyl-trans-dodec-2-enoyl-ACP + proton + Nicotinamide adenine dinucleotide - reduced => 10-methyl-dodecanoyl-ACP + Nicotinamide adenine dinucleotide in the cytosol. 10-methyl-trans-dodec-2-enoyl-ACPNAD+ oxidoreductase (A-specific) (EC 1.3.1.9), encoded by SEVCU144_RS04750.
- 10-methyl-dodecanoyl-ACP + proton + Malonyl-[acyl-carrier protein] => 12-methyl-3-oxo-tetra-decanoyl-ACP + acyl carrier protein + Carbon dioxide in the cytosol. 10-methyl-dodecanoyl-ACPmalonyl-[acyl-carrier-protein] C-acyltransferase (decarboxylating) (EC 2.3.1.41), encoded by SEVCU144_RS03120 and SEVCU144_RS03115.
- 12-methyl-3-oxo-tetra-decanoyl-ACP + proton + Nicotinamide adenine dinucleotide phosphate - reduced <=> 12-methyl-3-hydroxy-tetra-decanoyl-ACP + Nicotinamide adenine dinucleotide phosphate in the cytosol. 12-methyl-3-oxo-tetra-decanoyl-ACPNADP+ oxidoreductase (EC 1.1.1.100), encoded by SEVCU144_RS08560 or SEVCU144_RS07890.
- 12-methyl-3-hydroxy-tetra-decanoyl-ACP => 12-methyl-trans-tetra-dec-2-enoyl-ACP + Water in the cytosol. 12-methyl-3-hydroxy-tetra-decanoyl-ACP hydro-lyase (EC 4.2.1.59), no gene assigned.
- 12-methyl-trans-tetra-dec-2-enoyl-ACP + proton + Nicotinamide adenine dinucleotide - reduced => 12-methyl-tetra-decanoyl-ACP + Nicotinamide adenine dinucleotide in the cytosol. 12-methyl-trans-tetra-dec-2-enoyl-ACPNAD+ oxidoreductase (A-specific) (EC 1.3.1.9), encoded by SEVCU144_RS04750.
- 12-methyl-tetra-decanoyl-ACP + proton + Malonyl-[acyl-carrier protein] => 14-methyl-3-oxo-hexa-decanoyl-ACP + acyl carrier protein + Carbon dioxide in the cytosol. 12-methyl-tetra-decanoyl-ACPmalonyl-[acyl-carrier-protein] C-acyltransferase (decarboxylating) (EC 2.3.1.41), encoded by SEVCU144_RS03120 and SEVCU144_RS03115.
- 14-methyl-3-oxo-hexa-decanoyl-ACP + proton + Nicotinamide adenine dinucleotide phosphate - reduced <=> 14-methyl-3-hydroxy-hexa-decanoyl-ACP + Nicotinamide adenine dinucleotide phosphate in the cytosol. 14-methyl-3-oxo-hexa-decanoyl-ACPNADP+ oxidoreductase (EC 1.1.1.100), encoded by SEVCU144_RS08560 or SEVCU144_RS07890.
- 14-methyl-3-hydroxy-hexa-decanoyl-ACP => 14-methyl-trans-hexa-dec-2-enoyl-ACP + Water in the cytosol. 14-methyl-3-hydroxy-hexa-decanoyl-ACP hydro-lyase (EC 4.2.1.59), no gene assigned.
- 14-methyl-trans-hexa-dec-2-enoyl-ACP + proton + Nicotinamide adenine dinucleotide - reduced => 14-methyl-hexa-decanoyl-ACP + Nicotinamide adenine dinucleotide in the cytosol. 14-methyl-trans-hexa-dec-2-enoyl-ACPNAD+ oxidoreductase (A-specific) (EC 1.3.1.9), encoded by SEVCU144_RS04750.
- 10-methyl-trans-undec-2-enoyl-ACP + proton + Nicotinamide adenine dinucleotide - reduced => 10-methyl-undecanoyl-ACP + Nicotinamide adenine dinucleotide in the cytosol. 10-methyl-trans-undec-2-enoyl-ACPNAD+ oxidoreductase (A-specific) (EC 1.3.1.9), encoded by SEVCU144_RS04750.
- 10-methyl-undecanoyl-ACP + proton + Malonyl-[acyl-carrier protein] => 12-methyl-3-oxo-tridecanoyl-ACP + acyl carrier protein + Carbon dioxide in the cytosol. 10-methyl-undecanoyl-ACPmalonyl-[acyl-carrier-protein] C-acyltransferase (decarboxylating) (EC 2.3.1.41), encoded by SEVCU144_RS03120 and SEVCU144_RS03115.
- 12-methyl-3-oxo-tridecanoyl-ACP + proton + Nicotinamide adenine dinucleotide phosphate - reduced <=> 12-methyl-3-hydroxy-tridecanoyl-ACP + Nicotinamide adenine dinucleotide phosphate in the cytosol. 12-methyl-3-oxo-tridecanoyl-ACPNADP+ oxidoreductase (EC 1.1.1.100), encoded by SEVCU144_RS08560 or SEVCU144_RS07890.
- 12-methyl-trans-tridec-2-enoyl-ACP + proton + Nicotinamide adenine dinucleotide - reduced => 12-methyl-tridecanoyl-ACP + Nicotinamide adenine dinucleotide in the cytosol. 12-methyl-trans-tridec-2-enoyl-ACPNAD+ oxidoreductase (A-specific) (EC 1.3.1.9), encoded by SEVCU144_RS04750.
- 12-methyl-tridecanoyl-ACP + proton + Malonyl-[acyl-carrier protein] => 14-methyl-3-oxo-pentadecanoyl-ACP + acyl carrier protein + Carbon dioxide in the cytosol. 12-methyl-tridecanoyl-ACPmalonyl-[acyl-carrier-protein] C-acyltransferase (decarboxylating) (EC 2.3.1.41), encoded by SEVCU144_RS03120 and SEVCU144_RS03115.
- 14-methyl-3-oxo-pentadecanoyl-ACP + proton + Nicotinamide adenine dinucleotide phosphate - reduced <=> 14-methyl-3-hydroxy-pentadecanoyl-ACP + Nicotinamide adenine dinucleotide phosphate in the cytosol. 14-methyl-3-oxo-pentadecanoyl-ACPNADP+ oxidoreductase (EC 1.1.1.100), encoded by SEVCU144_RS07890 or SEVCU144_RS08560.
- 14-methyl-trans-pentadec-2-enoyl-ACP + proton + Nicotinamide adenine dinucleotide - reduced => 14-methyl-pentadecanoyl-ACP + Nicotinamide adenine dinucleotide in the cytosol. 14-methyl-trans-pentadec-2-enoyl-ACPNAD+ oxidoreductase (A-specific) (EC 1.3.1.9), encoded by SEVCU144_RS04750.
- 4-methyl-trans-pent-2-enoyl-ACP + proton + Nicotinamide adenine dinucleotide - reduced => 4-methyl-pentanoyl-ACP + Nicotinamide adenine dinucleotide in the cytosol. 4-methyl-trans-pent-2-enoyl-ACPNAD+ oxidoreductase (A-specific) (EC 1.3.1.9), encoded by SEVCU144_RS04750.
- 4-methyl-pentanoyl-ACP + proton + Malonyl-[acyl-carrier protein] => 6-methyl-3-oxo-heptanoyl-ACP + acyl carrier protein + Carbon dioxide in the cytosol. 4-methyl-pentanoyl-ACPmalonyl-[acyl-carrier-protein] C-acyltransferase (decarboxylating) (EC 2.3.1.41), encoded by SEVCU144_RS03115 and SEVCU144_RS03120.
- 6-methyl-3-oxo-heptanoyl-ACP + proton + Nicotinamide adenine dinucleotide phosphate - reduced <=> 6-methyl-3-hydroxy-heptanoyl-ACP + Nicotinamide adenine dinucleotide phosphate in the cytosol. 6-methyl-3-oxo-heptanoyl-ACPNADP+ oxidoreductase (EC 1.1.1.100), encoded by SEVCU144_RS07890 or SEVCU144_RS08560.
- 6-methyl-trans-hept-2-enoyl-ACP + proton + Nicotinamide adenine dinucleotide - reduced => 6-methyl-heptanoyl-ACP + Nicotinamide adenine dinucleotide in the cytosol. 6-methyl-trans-hept-2-enoyl-ACPNAD+ oxidoreductase (A-specific) (EC 1.3.1.9), encoded by SEVCU144_RS04750.
- 6-methyl-heptanoyl-ACP + proton + Malonyl-[acyl-carrier protein] => 8-methyl-3-oxo-nonanoyl-ACP + acyl carrier protein + Carbon dioxide in the cytosol. 6-methyl-heptanoyl-ACPmalonyl-[acyl-carrier-protein] C-acyltransferase (decarboxylating) (EC 2.3.1.41), encoded by SEVCU144_RS03120 and SEVCU144_RS03115.
- 8-methyl-3-oxo-nonanoyl-ACP + proton + Nicotinamide adenine dinucleotide phosphate - reduced <=> 8-methyl-3-hydroxy-nonanoyl-ACP + Nicotinamide adenine dinucleotide phosphate in the cytosol. 8-methyl-3-oxo-nonanoyl-ACPNADP+ oxidoreductase (EC 1.1.1.100), encoded by SEVCU144_RS08560 or SEVCU144_RS07890.
- 8-methyl-trans-non-2-enoyl-ACP + proton + Nicotinamide adenine dinucleotide - reduced => 8-methyl-nonanoyl-ACP + Nicotinamide adenine dinucleotide in the cytosol. 8-methyl-trans-non-2-enoyl-ACPNAD+ oxidoreductase (A-specific) (EC 1.3.1.9), encoded by SEVCU144_RS04750.
- 8-methyl-nonanoyl-ACP + proton + Malonyl-[acyl-carrier protein] => 10-methyl-3-oxo-undecanoyl-ACP + acyl carrier protein + Carbon dioxide in the cytosol. 8-methyl-nonanoyl-ACPmalonyl-[acyl-carrier-protein] C-acyltransferase (decarboxylating) (EC 2.3.1.41), encoded by SEVCU144_RS03120 and SEVCU144_RS03115.
- 10-methyl-3-oxo-undecanoyl-ACP + proton + Nicotinamide adenine dinucleotide phosphate - reduced <=> 10-methyl-3-hydroxy-undecanoyl-ACP + Nicotinamide adenine dinucleotide phosphate in the cytosol. 10-methyl-3-oxo-undecanoyl-ACPNADP+ oxidoreductase (EC 1.1.1.100), encoded by SEVCU144_RS08560 or SEVCU144_RS07890.
- (R)-3-hydroxybutanoyl-CoA(4-) <=> crotonoyl-CoA(4-) + Water in the cytosol. 3-hydroxyacyl-CoA ((R)-3-hydroxybutanoyl-CoA) (EC 4.2.1.55), encoded by SEVCU144_RS10470.
- ATP + Coenzyme A + tetradecanoate (n-C14:0) => AMP + Diphosphate + Tetradecanoyl-CoA (n-C14:0CoA) in the cytosol. Fatty-Acid- Coenzyme A Ligase (Tetradecanoate) (EC 6.2.1.3), encoded by SEVCU144_RS10575.
- ATP + Coenzyme A + Hexadecanoate (n-C16:0) => AMP + Palmitoyl-CoA (n-C16:0CoA) + Diphosphate in the cytosol. C160 Fatty Acid Activation (EC 6.2.1.3), encoded by SEVCU144_RS10575.
- ATP + Coenzyme A + Hexadecenoate (n-C16:1) <=> AMP + Hexadecenoyl-CoA (n-C16:1CoA) + Diphosphate in the cytosol. Fatty-Acid- Coenzyme A Ligase (Hexadecenoate), encoded by SEVCU144_RS10575.
- ATP + Coenzyme A + octadecanoate (n-C18:0) => AMP + Diphosphate + Stearoyl-CoA (n-C18:0CoA) in the cytosol. C180 Fatty Acid Activation (EC 6.2.1.3), encoded by SEVCU144_RS10575.
- ATP + Coenzyme A + octadecenoate (n-C18:1) => AMP + Octadecenoyl-CoA (n-C18:1CoA) + Diphosphate in the cytosol. C181 Fatty Acid Activation (EC 6.2.1.3), encoded by SEVCU144_RS10575.
- ATP + Coenzyme A + Fatty acid (Anteiso-C15:0) <=> fa4coa,Anteiso-C15:0 CoA Anteisopentadecanoyl-CoA + AMP + Diphosphate in the cytosol. fatty-acid--CoA ligase (ANTEISO15) (EC 6.2.1.3), encoded by SEVCU144_RS10575.
- ATP + Coenzyme A + Fatty acid (Anteiso-C17:0) <=> fa12coa,Anteiso-C17:0 CoA Anteisoheptadecanoyl-CoA + AMP + Diphosphate in the cytosol. fatty-acid--CoA ligase (ANTEISO17) (EC 6.2.1.3), encoded by SEVCU144_RS10575.
- ATP + Coenzyme A + Fatty acid (Iso-C14:0) <=> AMP + fa1coa,Iso-C14:0 CoA Isotetradecanoyl-CoA + Diphosphate in the cytosol. fatty-acid--CoA ligase (ISO14) (EC 6.2.1.3), encoded by SEVCU144_RS10575.
- ATP + Coenzyme A + Fatty acid (Iso-C15:0) <=> AMP + fa3coa,Iso-C15:0 CoA Isopentadecanoyl-CoA + Diphosphate in the cytosol. fatty-acid--CoA ligase (ISO15) (EC 6.2.1.3), encoded by SEVCU144_RS10575.
- ATP + Coenzyme A + Fatty acid (iso-C16:0) <=> AMP + fa6coa,Iso-C16:0 CoA Isohexadecanoyl-CoA + Diphosphate in the cytosol. fatty-acid--CoA ligase (ISO16) (EC 6.2.1.3), encoded by SEVCU144_RS10575.
- ATP + Coenzyme A + Fatty acid (Iso-C17:0) <=> AMP + fa11coa, Iso-C17:0 CoA Isoheptadecanoyl-CoA + Diphosphate in the cytosol. fatty-acid--CoA ligase (ISO17) (EC 6.2.1.3), encoded by SEVCU144_RS10575.
- Acetoacetyl-CoA + proton + Nicotinamide adenine dinucleotide - reduced <=> (S)-3-hydroxybutanoyl-CoA(4-) + Nicotinamide adenine dinucleotide in the cytosol. 3-hydroxyacyl-CoA dehydrogenase (acetoacetyl-CoA) (EC 1.1.1.35), encoded by (unknown gene and (SEVCU144_RS05045 or EQW00_RS03020 or SEVCU144_RS10465)) or (EQW00_RS03020 or SEVCU144_RS05045 or SEVCU144_RS10465).
- 3-Oxohexanoyl-CoA + proton + Nicotinamide adenine dinucleotide - reduced <=> (S)-3-Hydroxyhexanoyl-CoA + Nicotinamide adenine dinucleotide in the cytosol. 3-hydroxyacyl-CoA dehydrogenase (3-oxohexanoyl-CoA) (EC 1.1.1.35), encoded by ((EQW00_RS03020 or SEVCU144_RS05045 or SEVCU144_RS10465) and unknown gene) or (SEVCU144_RS10465 or SEVCU144_RS05045 or EQW00_RS03020).
- 3-Oxooctanoyl-CoA + proton + Nicotinamide adenine dinucleotide - reduced <=> (S)-3-Hydroxyoctanoyl-CoA + Nicotinamide adenine dinucleotide in the cytosol. 3-hydroxyacyl-CoA dehydrogenase (3-oxooctanoyl-CoA) (EC 1.1.1.35), encoded by ((EQW00_RS03020 or SEVCU144_RS05045 or SEVCU144_RS10465) and unknown gene) or (SEVCU144_RS10465 or SEVCU144_RS05045 or EQW00_RS03020).
- 3-Oxodecanoyl-CoA + proton + Nicotinamide adenine dinucleotide - reduced <=> (S)-3-Hydroxydecanoyl-CoA + Nicotinamide adenine dinucleotide in the cytosol. 3-hydroxyacyl-CoA dehydrogenase (3-oxodecanoyl-CoA) (EC 1.1.1.35), encoded by ((EQW00_RS03020 or SEVCU144_RS05045 or SEVCU144_RS10465) and unknown gene) or (SEVCU144_RS10465 or EQW00_RS03020 or SEVCU144_RS05045).
- 3-Oxododecanoyl-CoA + proton + Nicotinamide adenine dinucleotide - reduced <=> (S)-3-Hydroxydodecanoyl-CoA + Nicotinamide adenine dinucleotide in the cytosol. 3-hydroxyacyl-CoA dehydrogenase (3-oxododecanoyl-CoA) (EC 1.1.1.35), encoded by ((SEVCU144_RS10465 or SEVCU144_RS05045 or EQW00_RS03020) and unknown gene) or (SEVCU144_RS05045 or EQW00_RS03020 or SEVCU144_RS10465).
- 3-Oxotetradecanoyl-CoA + proton + Nicotinamide adenine dinucleotide - reduced <=> (S)-3-Hydroxytetradecanoyl-CoA + Nicotinamide adenine dinucleotide in the cytosol. 3-hydroxyacyl-CoA dehydrogenase (3-oxotetradecanoyl-CoA) (EC 1.1.1.35), encoded by ((SEVCU144_RS10465 or EQW00_RS03020 or SEVCU144_RS05045) and unknown gene) or (EQW00_RS03020 or SEVCU144_RS05045 or SEVCU144_RS10465).
- 3-oxopalmitoyl-CoA(4-) + proton + Nicotinamide adenine dinucleotide - reduced <=> (S)-3-Hydroxyhexadecanoyl-CoA + Nicotinamide adenine dinucleotide in the cytosol. 3-hydroxyacyl-CoA dehydrogenase (3-oxohexadecanoyl-CoA) (EC 1.1.1.35), encoded by ((EQW00_RS03020 or SEVCU144_RS05045 or SEVCU144_RS10465) and unknown gene) or (SEVCU144_RS05045 or EQW00_RS03020 or SEVCU144_RS10465).
- (2S,3S)-3-hydroxy-2-methylbutanoyl-CoA(4-) + Nicotinamide adenine dinucleotide <=> 2-methylacetoacetyl-CoA(4-) + proton + Nicotinamide adenine dinucleotide - reduced in the cytosol. 3-hydroxyacyl-CoA dehydrogenase (2-Methylacetoacetyl-CoA) (EC 1.1.1.35), encoded by ((SEVCU144_RS10465 or EQW00_RS03020 or SEVCU144_RS05045) and unknown gene) or (SEVCU144_RS10465 or EQW00_RS03020 or SEVCU144_RS05045).
- (3S)-3-Hydroxyadipyl-CoA + Nicotinamide adenine dinucleotide => proton + Nicotinamide adenine dinucleotide - reduced + 3-Oxoadipyl-CoA in the cytosol. 3-hydroxyadipyl-CoA dehydrogenase (NADH) (EC 1.1.1.35), encoded by ((SEVCU144_RS10465 or EQW00_RS03020 or SEVCU144_RS05045) and unknown gene) or (SEVCU144_RS05045 or EQW00_RS03020 or SEVCU144_RS10465).
- Acetyl-ACP + proton + Malonyl-[acyl-carrier protein] => acyl carrier protein + Acetoacetyl-ACP + Carbon dioxide in the cytosol. beta-ketoacyl-ACP synthase (EC 2.3.1.41), encoded by SEVCU144_RS03120 and SEVCU144_RS03115.
- Acetoacetyl-ACP + proton + Nicotinamide adenine dinucleotide phosphate - reduced <=> (3R)-3-Hydroxyacyl-[acyl-carrier protein] + Nicotinamide adenine dinucleotide phosphate in the cytosol. 3-oxoacyl-[acyl-carrier-protein] reductase (n-C4:0) (EC 1.1.1.100), encoded by SEVCU144_RS08560 or SEVCU144_RS07890.
- (3R)-3-Hydroxyacyl-[acyl-carrier protein] => But-2-enoyl-[acyl-carrier protein] + Water in the cytosol. 3-hydroxyacyl-[acyl-carrier-protein] dehydratase (n-C4:0) (EC 4.2.1.59), no gene assigned.
- But-2-enoyl-[acyl-carrier protein] + proton + Nicotinamide adenine dinucleotide - reduced => Butyryl-ACP (n-C4:0ACP) + Nicotinamide adenine dinucleotide in the cytosol. enoyl-[acyl-carrier-protein] reductase (NADH) (n-C4:0) (EC 1.3.1.9), encoded by SEVCU144_RS04750.
- Butyryl-ACP (n-C4:0ACP) + proton + Malonyl-[acyl-carrier protein] => 3-Oxohexanoyl-[acyl-carrier protein] + acyl carrier protein + Carbon dioxide in the cytosol. 3-oxoacyl-[acyl-carrier-protein] synthase (n-C6:0) (EC 2.3.1.41), encoded by SEVCU144_RS03115 and SEVCU144_RS03120.
- 3-Oxohexanoyl-[acyl-carrier protein] + proton + Nicotinamide adenine dinucleotide phosphate - reduced <=> (R)-3-Hydroxyhexanoyl-[acyl-carrier protein] + Nicotinamide adenine dinucleotide phosphate in the cytosol. 3-oxoacyl-[acyl-carrier-protein] reductase (n-C6:0) (EC 1.1.1.100), encoded by SEVCU144_RS08560 or SEVCU144_RS07890.
- (R)-3-Hydroxyhexanoyl-[acyl-carrier protein] => Water + trans-Hex-2-enoyl-[acyl-carrier protein] in the cytosol. 3-hydroxyacyl-[acyl-carrier-protein] dehydratase (n-C6:0) (EC 4.2.1.59), no gene assigned.
- proton + Nicotinamide adenine dinucleotide - reduced + trans-Hex-2-enoyl-[acyl-carrier protein] => Hexanoyl-ACP (n-C6:0ACP) + Nicotinamide adenine dinucleotide in the cytosol. enoyl-[acyl-carrier-protein] reductase (NADH) (n-C6:0) (EC 1.3.1.9), encoded by SEVCU144_RS04750.
- proton + Hexanoyl-ACP (n-C6:0ACP) + Malonyl-[acyl-carrier protein] => 3-Oxooctanoyl-[acyl-carrier protein] + acyl carrier protein + Carbon dioxide in the cytosol. 3-oxoacyl-[acyl-carrier-protein] synthase (n-C8:0) (EC 2.3.1.41), encoded by SEVCU144_RS03120 and SEVCU144_RS03115.
- 3-Oxooctanoyl-[acyl-carrier protein] + proton + Nicotinamide adenine dinucleotide phosphate - reduced <=> (R)-3-Hydroxyoctanoyl-[acyl-carrier protein] + Nicotinamide adenine dinucleotide phosphate in the cytosol. 3-oxoacyl-[acyl-carrier-protein] reductase (n-C8:0) (EC 1.1.1.100), encoded by SEVCU144_RS08560 or SEVCU144_RS07890.
- (R)-3-Hydroxyoctanoyl-[acyl-carrier protein] => Water + trans-Oct-2-enoyl-[acyl-carrier protein] in the cytosol. 3-hydroxyacyl-[acyl-carrier-protein] dehydratase (n-C8:0) (EC 4.2.1.59), no gene assigned.
- proton + Nicotinamide adenine dinucleotide - reduced + trans-Oct-2-enoyl-[acyl-carrier protein] => Nicotinamide adenine dinucleotide + Octanoyl-ACP (n-C8:0ACP) in the cytosol. enoyl-[acyl-carrier-protein] reductase (NADH) (n-C8:0) (EC 1.3.1.9), encoded by SEVCU144_RS04750.
- proton + Malonyl-[acyl-carrier protein] + Octanoyl-ACP (n-C8:0ACP) => 3-Oxodecanoyl-[acyl-carrier protein] + acyl carrier protein + Carbon dioxide in the cytosol. 3-oxoacyl-[acyl-carrier-protein] synthase (n-C10:0) (EC 2.3.1.41), encoded by SEVCU144_RS03115 and SEVCU144_RS03120.
- 3-Oxodecanoyl-[acyl-carrier protein] + proton + Nicotinamide adenine dinucleotide phosphate - reduced <=> (R)-3-Hydroxydecanoyl-[acyl-carrier protein] + Nicotinamide adenine dinucleotide phosphate in the cytosol. 3-oxoacyl-[acyl-carrier-protein] reductase (n-C10:0) (EC 1.1.1.100), encoded by SEVCU144_RS08560 or SEVCU144_RS07890.
- (R)-3-Hydroxydecanoyl-[acyl-carrier protein] => Water + trans-Dec-2-enoyl-[acyl-carrier protein] in the cytosol. 3-hydroxyacyl-[acyl-carrier-protein] dehydratase (n-C10:0) (EC 4.2.1.59), no gene assigned.
- proton + Nicotinamide adenine dinucleotide - reduced + trans-Dec-2-enoyl-[acyl-carrier protein] => Decanoyl-ACP (n-C10:0ACP) + Nicotinamide adenine dinucleotide in the cytosol. enoyl-[acyl-carrier-protein] reductase (NADH) (n-C10:0) (EC 1.3.1.9), encoded by SEVCU144_RS04750.
- Decanoyl-ACP (n-C10:0ACP) + proton + Malonyl-[acyl-carrier protein] => 3-Oxododecanoyl-[acyl-carrier protein] + acyl carrier protein + Carbon dioxide in the cytosol. 3-oxoacyl-[acyl-carrier-protein] synthase (n-C12:0) (EC 2.3.1.41), encoded by SEVCU144_RS03120 and SEVCU144_RS03115.
- 3-Oxododecanoyl-[acyl-carrier protein] + proton + Nicotinamide adenine dinucleotide phosphate - reduced <=> (R)-3-Hydroxydodecanoyl-[acyl-carrier protein] + Nicotinamide adenine dinucleotide phosphate in the cytosol. 3-oxoacyl-[acyl-carrier-protein] reductase (n-C12:0) (EC 1.1.1.100), encoded by SEVCU144_RS07890 or SEVCU144_RS08560.
- (R)-3-Hydroxydodecanoyl-[acyl-carrier protein] => Water + trans-Dodec-2-enoyl-[acyl-carrier protein] in the cytosol. 3-hydroxyacyl-[acyl-carrier-protein] dehydratase (n-C12:0) (EC 4.2.1.59), no gene assigned.
- proton + Nicotinamide adenine dinucleotide - reduced + trans-Dodec-2-enoyl-[acyl-carrier protein] => Dodecanoyl-ACP (n-C12:0ACP) + Nicotinamide adenine dinucleotide in the cytosol. enoyl-[acyl-carrier-protein] reductase (NADH) (n-C12:0) (EC 1.3.1.9), encoded by SEVCU144_RS04750.
- Dodecanoyl-ACP (n-C12:0ACP) + proton + Malonyl-[acyl-carrier protein] => 3-Oxotetradecanoyl-[acyl-carrier protein] + acyl carrier protein + Carbon dioxide in the cytosol. 3-oxoacyl-[acyl-carrier-protein] synthase (n-C14:0) (EC 2.3.1.41), encoded by SEVCU144_RS03120 and SEVCU144_RS03115.
- 3-Oxotetradecanoyl-[acyl-carrier protein] + proton + Nicotinamide adenine dinucleotide phosphate - reduced <=> (R)-3-Hydroxytetradecanoyl-[acyl-carrier protein] + Nicotinamide adenine dinucleotide phosphate in the cytosol. 3-oxoacyl-[acyl-carrier-protein] reductase (n-C14:0) (EC 1.1.1.100), encoded by SEVCU144_RS07890 or SEVCU144_RS08560.
- (R)-3-Hydroxytetradecanoyl-[acyl-carrier protein] => Water + trans-Tetradec-2-enoyl-[acyl-carrier protein] in the cytosol. 3-hydroxyacyl-[acyl-carrier-protein] dehydratase (n-C14:0) (EC 4.2.1.59), no gene assigned.
- proton + Nicotinamide adenine dinucleotide - reduced + trans-Tetradec-2-enoyl-[acyl-carrier protein] => Myristoyl-ACP (n-C14:0ACP) + Nicotinamide adenine dinucleotide in the cytosol. enoyl-[acyl-carrier-protein] reductase (NADH) (n-C14:0) (EC 1.3.1.9), encoded by SEVCU144_RS04750.
- proton + Malonyl-[acyl-carrier protein] + Myristoyl-ACP (n-C14:0ACP) => 3-Oxohexadecanoyl-[acyl-carrier protein] + acyl carrier protein + Carbon dioxide in the cytosol. 3-oxoacyl-[acyl-carrier-protein] synthase (n-C16:0) (EC 2.3.1.41), encoded by SEVCU144_RS03115 and SEVCU144_RS03120.
- 3-Oxohexadecanoyl-[acyl-carrier protein] + proton + Nicotinamide adenine dinucleotide phosphate - reduced <=> R-3-hydroxypalmitoyl-[acyl-carrier protein] + Nicotinamide adenine dinucleotide phosphate in the cytosol. 3-oxoacyl-[acyl-carrier-protein] reductase (n-C16:0) (EC 1.1.1.100), encoded by SEVCU144_RS07890 or SEVCU144_RS08560.
- R-3-hydroxypalmitoyl-[acyl-carrier protein] => Water + trans-Hexadec-2-enoyl-[acyl-carrier protein] in the cytosol. 3-hydroxyacyl-[acyl-carrier-protein] dehydratase (n-C16:0) (EC 4.2.1.59), no gene assigned.
- proton + Nicotinamide adenine dinucleotide - reduced + trans-Hexadec-2-enoyl-[acyl-carrier protein] => Nicotinamide adenine dinucleotide + Palmitoyl-ACP (n-C16:0ACP) in the cytosol. enoyl-[acyl-carrier-protein] reductase (NADH) (n-C16:0) (EC 1.3.1.9), encoded by SEVCU144_RS04750.
- proton + Malonyl-[acyl-carrier protein] + Palmitoyl-ACP (n-C16:0ACP) => 3-Oxooctadecanoyl-[acyl-carrier protein] + acyl carrier protein + Carbon dioxide in the cytosol. 3-oxoacyl-[acyl-carrier-protein] synthase (n-C18:0) (EC 2.3.1.41), encoded by SEVCU144_RS03115 and SEVCU144_RS03120.
- 3-Oxooctadecanoyl-[acyl-carrier protein] + proton + Nicotinamide adenine dinucleotide phosphate - reduced <=> (R)-3-Hydroxyoctadecanoyl-[acyl-carrier protein] + Nicotinamide adenine dinucleotide phosphate in the cytosol. 3-oxoacyl-[acyl-carrier-protein] reductase (n-C18:0) (EC 1.1.1.100), encoded by SEVCU144_RS07890 or SEVCU144_RS08560.
- (R)-3-Hydroxyoctadecanoyl-[acyl-carrier protein] => Water + trans-octadec-2-enoyl-[acyl-carrier protein] in the cytosol. 3-hydroxyacyl-[acyl-carrier-protein] dehydratase (n-C18:0) (EC 4.2.1.59), no gene assigned.
- proton + Nicotinamide adenine dinucleotide - reduced + trans-octadec-2-enoyl-[acyl-carrier protein] => Nicotinamide adenine dinucleotide + Octadecanoyl-ACP (n-C18:0ACP) in the cytosol. enoyl-[acyl-carrier-protein] reductase (NADH) (n-C18:0) (EC 1.3.1.9), encoded by SEVCU144_RS04750.
- arachidyl coenzyme A + Water <=> arachidate + Coenzyme A + proton in the cytosol. Palmitoyl Coenzyme A Hydrolase, encoded by WP_001831194.1.

Genes: SEVCU144_RS08560, SEVCU144_RS07890, SEVCU144_RS03115, SEVCU144_RS03120, SEVCU144_RS04750, SEVCU144_RS10470, SEVCU144_RS10575, SEVCU144_RS05045, EQW00_RS03020, SEVCU144_RS10465, WP_001831194.1